One subsystem of AGORA2 Salmonella enterica subsp enterica serovar Enteritidis str CDC 2010K 0899, a genome-scale metabolic model of Salmonella enterica subsp enterica serovar Enteritidis str CDC 2010K 0899, version 2.01: 18 reactions and 24 genes.

reaction | equation | compartment | EC | gene rule | PMID
aspartate kinase, irreversible | L-aspartate + ATP → 4-Phospho-L-aspartate + ADP | cytosol | - | 885385.3.1115.peg or 885385.3.1868.peg or 885385.3.250.peg | -
aspartate-semialdehyde dehydrogenase | L-Aspartate 4-semialdehyde + NADP+ + phosphate ⇌ 4-Phospho-L-aspartate + H+ + NADPH | cytosol | 1.2.1.11 | 885385.3.3146_2.peg | -
Choline sulfate sulfohydrolase | Choline sulfate + H2O → Choline + H+ + sulfate | cytosol | 3.1.6.6 | SEEE0899_RS27915 | -
homoserine dehydrogenase (NADH) | L-homoserine + NAD+ ⇌ L-Aspartate 4-semialdehyde + H+ + NADH | cytosol | 1.1.1.3 | 885385.3.1868_1.peg or 885385.3.250_1.peg | -
homoserine dehydrogenase (NADPH) | L-homoserine + NADP+ ⇌ L-Aspartate 4-semialdehyde + H+ + NADPH | cytosol | 1.1.1.3 | 885385.3.1868.peg or 885385.3.250.peg | -
homoserine kinase | ATP + L-homoserine → ADP + H+ + O-phosphonato-L-homoserine(2-) | cytosol | 2.7.1.39 | 885385.3.1869_6.peg | -
Threonine Synthase | H2O + O-phosphonato-L-homoserine(2-) → phosphate + L-threonine | cytosol | 4.2.3.1 | 885385.3.1870.peg | -
Threonine aldolase | L-threonine → Acetaldehyde + Glycine | cytosol | - | 885385.3.4622.peg | -
glycine-cleavage complex | Glycine + H+ + Lipoylprotein → S-Aminomethyldihydrolipoylprotein + CO2 | cytosol | 1.4.4.2 | SEEE0899_RS41510 | -
glycine cleavage complex | S-Aminomethyldihydrolipoylprotein + 5,6,7,8-Tetrahydrofolate → Dihydrolipolprotein + 5,10-Methylenetetrahydrofolate + Ammonium | cytosol | 2.1.2.10 | SEEE0899_RS41520 and SEEE0899_RS41515 | -
glycine-cleavage complex | Dihydrolipolprotein + NAD+ → H+ + Lipoylprotein + NADH | cytosol | 1.8.1.4 | (SEEE0899_RS41510 and SEEE0899_RS41515) or (SEEE0899_RS41515 and unknown genes | -
Glycine Hydroxymethyltransferase, Reversible | L-serine + 5,6,7,8-Tetrahydrofolate ⇌ Glycine + H2O + 5,10-Methylenetetrahydrofolate | cytosol | 2.1.2.1 | 885385.3.245.peg or 885385.3.4100.peg | -
glycine C-acetyltransferase irreversible | Acetyl-CoA + Glycine → L-2-amino-3-oxobutanoic acid + CoA | cytosol | - | 885385.3.3454_4.peg | -
L-threonine dehydrogenase | NAD+ + L-threonine → L-2-amino-3-oxobutanoic acid + H+ + NADH | cytosol | 1.1.1.103 | 885385.3.3455.peg | -
L-Threonine Deaminase | L-threonine → 2-Oxobutanoate + Ammonium | cytosol | 4.3.1.19 | 885385.3.122_3.peg or 885385.3.1636_2.peg | -
Phosphoserine Transaminase | 3-phosphonatooxypyruvate(3-) + L-glutamate → 2-Oxoglutarate + O-Phospho-L-serine | cytosol | 2.6.1.52 | 885385.3.4581_2.peg | -
Phosphoserine Phosphatase (L-Serine) | H2O + O-Phospho-L-serine → phosphate + L-serine | cytosol | 3.1.3.3 | 885385.3.1845_4.peg or 885385.3.1846_4.peg or 885385.3.1972_4.peg | -
d_Serine deaminase | D-serine → Ammonium + Pyruvate | cytosol | 4.3.1.18 | SEEE0899_RS39830 | -

Genes: 885385.3.3146_2.peg, 885385.3.1115.peg, 885385.3.1868.peg, 885385.3.250.peg, SEEE0899_RS27915, SEEE0899_RS41510, SEEE0899_RS41520, SEEE0899_RS41515, 885385.3.245.peg, 885385.3.4100.peg, 885385.3.3454_4.peg, 885385.3.1868_1.peg, 885385.3.250_1.peg, 885385.3.1869_6.peg, 885385.3.4581_2.peg, 885385.3.1845_4.peg, 885385.3.1846_4.peg, 885385.3.1972_4.peg, SEEE0899_RS39830, 885385.3.4622.peg, 885385.3.3455.peg, 885385.3.122_3.peg, 885385.3.1636_2.peg, 885385.3.1870.peg

Subsystem: Glycine, serine, alanine, and threonine metabolism